Transport, periplasmatic in Escherichia coli UMNF18 (part 2 of 6)
Subsystem of AGORA2 Escherichia coli UMNF18, a genome-scale metabolic model of Escherichia coli UMNF18, version 2.01. It holds 1144 reactions.

reaction | equation | compartment | EC | gene rule | PMID
ADNCNT3tcpp: Adenosine Transport Cnt3, periplasmatic | Adenosine [periplasm] + H+ [periplasm] <-> Adenosine [cytosol] + H+ [cytosol] | several | - | - | -
ADOCBLtex: Adenosylcobalamin diffusion extracellular to periplasm | Adenosylcobalamin [extracellular space] <-> Adenosylcobalamin [periplasm] | several | - | - | -
ADOCBLabcpp: Adenosylcobalamin transport via ABC system, periplasmatic | Adenosylcobalamin [periplasm] + ATP [cytosol] + H2O [cytosol] -> Adenosylcobalamin [cytosol] + ADP [cytosol] + H+ [cytosol] + phosphate [cytosol] | several | - | - | -
CBLTDepp: Release of B12 by SIMPle Diffusion, periplasmatic | Adenosylcobalamin [cytosol] -> Adenosylcobalamin [periplasm] | several | - | - | -
AKGtex: 2-Oxoglutarate diffusion extracellular to periplasm | 2-Oxoglutarate [extracellular space] <-> 2-Oxoglutarate [periplasm] | several | - | - | -
AKGt2rpp: 2-oxoglutarate reversible transport via symport, periplasmatic | 2-Oxoglutarate [periplasm] + H+ [periplasm] <-> 2-Oxoglutarate [cytosol] + H+ [cytosol] | several | - | - | -
ALAASPtex: L-alanyl-L-aspartate diffusion extracellular to periplasm | L-alanyl-L-aspartate [extracellular space] <-> L-alanyl-L-aspartate [periplasm] | several | - | - | -
ALAASPabcpp: L-alanyl-L-aspartate transport via ABC system, periplasmatic | L-alanyl-L-aspartate [periplasm] + ATP [cytosol] + H2O [cytosol] -> ADP [cytosol] + L-alanyl-L-aspartate [cytosol] + H+ [cytosol] + phosphate [cytosol] | several | - | - | -
ALAGLNtex: L-alanyl-L-glutamine diffusion extracellular to periplasm | L-alanyl-L-glutamine [extracellular space] <-> L-alanyl-L-glutamine [periplasm] | several | - | - | -
ALAGLNabcpp: L-alanyl-L-glutamine transport via ABC system, periplasmatic | L-alanyl-L-glutamine [periplasm] + ATP [cytosol] + H2O [cytosol] -> ADP [cytosol] + L-alanyl-L-glutamine [cytosol] + H+ [cytosol] + phosphate [cytosol] | several | - | - | -
ALAGLUtex: L-alanyl-L-glutamate diffusion extracellular to periplasm | L-alanyl-L-glutamate [extracellular space] <-> L-alanyl-L-glutamate [periplasm] | several | - | - | -
ALAGLUabcpp: L-alanyl-L-glutamate transport via ABC system, periplasmatic | L-alanyl-L-glutamate [periplasm] + ATP [cytosol] + H2O [cytosol] -> ADP [cytosol] + L-alanyl-L-glutamate [cytosol] + H+ [cytosol] + phosphate [cytosol] | several | - | - | -
ALAGLYtex: L-alanylglycine diffusion extracellular to periplasm | L-alanylglycine [extracellular space] <-> L-alanylglycine [periplasm] | several | - | - | -
ALAGLYabcpp: L-alanylglycine transport via ABC system, periplasmatic | L-alanylglycine [periplasm] + ATP [cytosol] + H2O [cytosol] -> ADP [cytosol] + L-alanylglycine [cytosol] + H+ [cytosol] + phosphate [cytosol] | several | - | - | -
ALAHIStex: L-alanyl-L-histidine diffusion extracellular to periplasm | L-alanyl-L-histidine [extracellular space] <-> L-alanyl-L-histidine [periplasm] | several | - | - | -
ALAHISabcpp: L-alanyl-L-histidine transport via ABC system, periplasmatic | L-alanyl-L-histidine [periplasm] + ATP [cytosol] + H2O [cytosol] -> ADP [cytosol] + L-alanyl-L-histidine [cytosol] + H+ [cytosol] + phosphate [cytosol] | several | - | - | -
ALALEUtex: L-alanyl-L-leucine diffusion extracellular to periplasm | L-alanyl-L-leucine [extracellular space] <-> L-alanyl-L-leucine [periplasm] | several | - | - | -
ALALEUabcpp: L-alanyl-L-leucine transport via ABC system, periplasmatic | L-alanyl-L-leucine [periplasm] + ATP [cytosol] + H2O [cytosol] -> ADP [cytosol] + L-alanyl-L-leucine [cytosol] + H+ [cytosol] + phosphate [cytosol] | several | - | - | -
ALATHRtex: L-alanyl-L-threonine diffusion extracellular to periplasm | L-alanyl-L-threonine [extracellular space] <-> L-alanyl-L-threonine [periplasm] | several | - | - | -
ALATHRabcpp: L-alanyl-L-threonine transport via ABC system, periplasmatic | L-alanyl-L-threonine [periplasm] + ATP [cytosol] + H2O [cytosol] -> ADP [cytosol] + L-alanyl-L-threonine [cytosol] + H+ [cytosol] + phosphate [cytosol] | several | - | - | -
ALA_Dtex: D-alanine diffusion extracellular to periplasm | D-alanine [extracellular space] <-> D-alanine [periplasm] | several | - | - | -
DALAt2rpp: D-Alanine Transport via Proton Symport, periplasmatic | D-alanine [periplasm] + H+ [periplasm] <-> D-alanine [cytosol] + H+ [cytosol] | several | - | - | -
ALA_Ltex: L-alanine diffusion extracellular to periplasm | L-alanine [extracellular space] <-> L-alanine [periplasm] | several | - | - | -
ALAPAT4tepp: Transport of Alanine via Pat4, periplasmatic | L-alanine [periplasm] <-> L-alanine [cytosol] | several | - | - | -
ALAt2pp: L-alanine transport in via proton symport, periplasmatic | L-alanine [periplasm] + H+ [periplasm] -> L-alanine [cytosol] + H+ [cytosol] | several | - | - | -
ALLTNtex: Allantoin diffusion extracellular to periplasm | Allantoin [extracellular space] <-> Allantoin [periplasm] | several | - | - | -
ALLTNt2rpp: Allatoin transport in via proton symport, periplasmatic | Allantoin [periplasm] + H+ [periplasm] <-> Allantoin [cytosol] + H+ [cytosol] | several | - | - | -
ALPZ_4OH_GLCtex: 4-Hydroxyalprazolam Glucuronide diffusion extracellular to periplasm | 4-Hydroxyalprazolam Glucuronide [extracellular space] <-> 4-Hydroxyalprazolam Glucuronide [periplasm] | several | - | - | -
ALPZ_4OH_GLCt2pp: Glucuronate transport in via proton symport 4-Hydroxyalprazolam Glucuronide, periplasmatic | 4-Hydroxyalprazolam Glucuronide [periplasm] + H+ [periplasm] -> 4-Hydroxyalprazolam Glucuronide [cytosol] + H+ [cytosol] | several | - | - | -
ALPZ_4OHtepp: beta-glucuronidase reaction product export 4-Hydroxyalprazolam, periplasmatic | 4-Hydroxyalprazolam [cytosol] -> 4-Hydroxyalprazolam [periplasm] | several | - | - | -
ALPZ_4OHtex: 4-Hydroxyalprazolam diffusion extracellular to periplasm | 4-Hydroxyalprazolam [extracellular space] <-> 4-Hydroxyalprazolam [periplasm] | several | - | - | -
ALPZ_AOH_GLCtex: Alpha-Hydroxyalprazolam Glucuronide diffusion extracellular to periplasm | Alpha-Hydroxyalprazolam Glucuronide [extracellular space] <-> Alpha-Hydroxyalprazolam Glucuronide [periplasm] | several | - | - | -
ALPZ_AOH_GLCt2pp: Glucuronate transport in via proton symport Alpha-Hydroxyalprazolam Glucuronide, periplasmatic | Alpha-Hydroxyalprazolam Glucuronide [periplasm] + H+ [periplasm] -> Alpha-Hydroxyalprazolam Glucuronide [cytosol] + H+ [cytosol] | several | - | - | -
ALPZ_AOHtepp: beta-glucuronidase reaction product export Alpha-Hydroxyalprazolam, periplasmatic | Alpha-Hydroxyalprazolam [cytosol] -> Alpha-Hydroxyalprazolam [periplasm] | several | - | - | -
ALPZ_AOHtex: Alpha-Hydroxyalprazolam diffusion extracellular to periplasm | Alpha-Hydroxyalprazolam [extracellular space] <-> Alpha-Hydroxyalprazolam [periplasm] | several | - | - | -
AM14_GLCtex: Desmethylalfentanil Glucuronide (AM14 Glucuronide) diffusion extracellular to periplasm | Desmethylalfentanil Glucuronide (AM14 Glucuronide) [extracellular space] <-> Desmethylalfentanil Glucuronide (AM14 Glucuronide) [periplasm] | several | - | - | -
AM14_GLCt2pp: Glucuronate transport in via proton symport Desmethylalfentanil Glucuronide (AM14 Glucuronide), periplasmatic | Desmethylalfentanil Glucuronide (AM14 Glucuronide) [periplasm] + H+ [periplasm] -> Desmethylalfentanil Glucuronide (AM14 Glucuronide) [cytosol] + H+ [cytosol] | several | - | - | -
AM14tepp: beta-glucuronidase reaction product export Desmethylalfentanil (AM14), periplasmatic | Desmethylalfentanil (AM14) [cytosol] -> Desmethylalfentanil (AM14) [periplasm] | several | - | - | -
AM14tex: Desmethylalfentanil (AM14) diffusion extracellular to periplasm | Desmethylalfentanil (AM14) [extracellular space] <-> Desmethylalfentanil (AM14) [periplasm] | several | - | - | -
AM1CCStepp: beta-glucuronidase reaction product export AM1c (cyclosporine), periplasmatic | AM1c (cyclosporine) [cytosol] -> AM1c (cyclosporine) [periplasm] | several | - | - | -
AM1CCStex: AM1c (cyclosporine) diffusion extracellular to periplasm | AM1c (cyclosporine) [extracellular space] <-> AM1c (cyclosporine) [periplasm] | several | - | - | -
AM1CGLCtex: AM1c-glucuronide (cyclosporine) diffusion extracellular to periplasm | AM1c-glucuronide (cyclosporine) [extracellular space] <-> AM1c-glucuronide (cyclosporine) [periplasm] | several | - | - | -
AM1CGLCt2pp: Glucuronate transport in via proton symport AM1c-glucuronide (cyclosporine), periplasmatic | AM1c-glucuronide (cyclosporine) [periplasm] + H+ [periplasm] -> AM1c-glucuronide (cyclosporine) [cytosol] + H+ [cytosol] | several | - | - | -
AM5_GLCtex: N-(4-Hydroxyphenyl)Propanamide Glucuronide (AM5 Glucuronide) diffusion extracellular to periplasm | N-(4-Hydroxyphenyl)Propanamide Glucuronide (AM5 Glucuronide) [extracellular space] <-> N-(4-Hydroxyphenyl)Propanamide Glucuronide (AM5 Glucuronide) [periplasm] | several | - | - | -
AM5_GLCt2pp: Glucuronate transport in via proton symport N-(4-Hydroxyphenyl)Propanamide Glucuronide (AM5 Glucuronide), periplasmatic | N-(4-Hydroxyphenyl)Propanamide Glucuronide (AM5 Glucuronide) [periplasm] + H+ [periplasm] -> N-(4-Hydroxyphenyl)Propanamide Glucuronide (AM5 Glucuronide) [cytosol] + H+ [cytosol] | several | - | - | -
AM5tepp: beta-glucuronidase reaction product export N-(4-Hydroxyphenyl)Propanamide (AM5), periplasmatic | N-(4-Hydroxyphenyl)Propanamide (AM5) [cytosol] -> N-(4-Hydroxyphenyl)Propanamide (AM5) [periplasm] | several | - | - | -
AM5tex: N-(4-Hydroxyphenyl)Propanamide (AM5) diffusion extracellular to periplasm | N-(4-Hydroxyphenyl)Propanamide (AM5) [extracellular space] <-> N-(4-Hydroxyphenyl)Propanamide (AM5) [periplasm] | several | - | - | -
AM6_GLCtex: Desmethylnoralfentanil Glucuronide (AM6 Glucuronide) diffusion extracellular to periplasm | Desmethylnoralfentanil Glucuronide (AM6 Glucuronide) [extracellular space] <-> Desmethylnoralfentanil Glucuronide (AM6 Glucuronide) [periplasm] | several | - | - | -
AM6_GLCt2pp: Glucuronate transport in via proton symport Desmethylnoralfentanil Glucuronide (AM6 Glucuronide), periplasmatic | Desmethylnoralfentanil Glucuronide (AM6 Glucuronide) [periplasm] + H+ [periplasm] -> Desmethylnoralfentanil Glucuronide (AM6 Glucuronide) [cytosol] + H+ [cytosol] | several | - | - | -
AM6tepp: beta-glucuronidase reaction product export Desmethylnoralfentanil (AM6), periplasmatic | Desmethylnoralfentanil (AM6) [cytosol] -> Desmethylnoralfentanil (AM6) [periplasm] | several | - | - | -
AM6tex: Desmethylnoralfentanil (AM6) diffusion extracellular to periplasm | Desmethylnoralfentanil (AM6) [extracellular space] <-> Desmethylnoralfentanil (AM6) [periplasm] | several | - | - | -
AMIO_C_GLCtex: Carboxylamiodarone Glucuronide (M19) diffusion extracellular to periplasm | Carboxylamiodarone Glucuronide (M19) [extracellular space] <-> Carboxylamiodarone Glucuronide (M19) [periplasm] | several | - | - | -
AMIO_C_GLCt2pp: Glucuronate transport in via proton symport Carboxylamiodarone Glucuronide (M19), periplasmatic | Carboxylamiodarone Glucuronide (M19) [periplasm] + H+ [periplasm] -> Carboxylamiodarone Glucuronide (M19) [cytosol] + H+ [cytosol] | several | - | - | -
AMIO_Ctepp: beta-glucuronidase reaction product export Carboxylamiodarone (M12), periplasmatic | Carboxylamiodarone (M12) [cytosol] -> Carboxylamiodarone (M12) [periplasm] | several | - | - | -
AMIO_Ctex: Carboxylamiodarone (M12) diffusion extracellular to periplasm | Carboxylamiodarone (M12) [extracellular space] <-> Carboxylamiodarone (M12) [periplasm] | several | - | - | -
AMIO_GLCtex: Amiodarone Glucuronide (M16) diffusion extracellular to periplasm | Amiodarone Glucuronide (M16) [extracellular space] <-> Amiodarone Glucuronide (M16) [periplasm] | several | - | - | -
AMIO_GLCt2pp: Glucuronate transport in via proton symport Amiodarone Glucuronide (M16), periplasmatic | Amiodarone Glucuronide (M16) [periplasm] + H+ [periplasm] -> Amiodarone Glucuronide (M16) [cytosol] + H+ [cytosol] | several | - | - | -
AMIOtepp: beta-glucuronidase reaction product export Amiodarone, periplasmatic | Amiodarone [cytosol] -> Amiodarone [periplasm] | several | - | - | -
AMIOtex: Amiodarone diffusion extracellular to periplasm | Amiodarone [extracellular space] <-> Amiodarone [periplasm] | several | - | - | -
AMNTD_M6_GLCtex: Amantadine M6 Glucuronide diffusion extracellular to periplasm | Amantadine M6 Glucuronide [extracellular space] <-> Amantadine M6 Glucuronide [periplasm] | several | - | - | -
AMNTD_M6_GLCt2pp: Glucuronate transport in via proton symport Amantadine M6 Glucuronide, periplasmatic | Amantadine M6 Glucuronide [periplasm] + H+ [periplasm] -> Amantadine M6 Glucuronide [cytosol] + H+ [cytosol] | several | - | - | -
AMNTD_M6tepp: beta-glucuronidase reaction product export Oxidation Product Of M3 M6, periplasmatic | Oxidation Product Of M3 M6 [cytosol] -> Oxidation Product Of M3 M6 [periplasm] | several | - | - | -
AMNTD_M6tex: Oxidation Product Of M3 M6 diffusion extracellular to periplasm | Oxidation Product Of M3 M6 [extracellular space] <-> Oxidation Product Of M3 M6 [periplasm] | several | - | - | -
AMN_B_GLY_GLCtex: 4-Aminobenzoylglycine Glucuronide diffusion extracellular to periplasm | 4-Aminobenzoylglycine Glucuronide [extracellular space] <-> 4-Aminobenzoylglycine Glucuronide [periplasm] | several | - | - | -
AMN_B_GLY_GLCt2pp: Glucuronate transport in via proton symport 4-Aminobenzoylglycine Glucuronide, periplasmatic | 4-Aminobenzoylglycine Glucuronide [periplasm] + H+ [periplasm] -> 4-Aminobenzoylglycine Glucuronide [cytosol] + H+ [cytosol] | several | - | - | -
AMN_B_GLYtepp: beta-glucuronidase reaction product export 4-Aminobenzoylglycine, periplasmatic | 4-Aminobenzoylglycine [cytosol] -> 4-Aminobenzoylglycine [periplasm] | several | - | - | -
AMN_B_GLYtex: 4-Aminobenzoylglycine diffusion extracellular to periplasm | 4-Aminobenzoylglycine [extracellular space] <-> 4-Aminobenzoylglycine [periplasm] | several | - | - | -
ANZPtex: 7-Amino Nitrozepam diffusion extracellular to periplasm | 7-Amino Nitrozepam [extracellular space] <-> 7-Amino Nitrozepam [periplasm] | several | - | - | -
ARAB_Ltex: L-arabinose diffusion extracellular to periplasm | L-arabinose [extracellular space] <-> L-arabinose [periplasm] | several | - | - | -
ARBabcpp: L-arabinose transport via ABC system, periplasmatic | L-arabinose [periplasm] + ATP [cytosol] + H2O [cytosol] -> ADP [cytosol] + L-arabinose [cytosol] + H+ [cytosol] + phosphate [cytosol] | several | 3.6.3.17 | - | -
ARBTtex: Arbutin diffusion extracellular to periplasm | Arbutin [extracellular space] <-> Arbutin [periplasm] | several | - | - | -
ARBTptspp: arbutin transport via PEP:Pyr PTS, periplasmatic | Arbutin [periplasm] + Phosphoenolpyruvate [cytosol] -> Arbutin 6-phosphate [cytosol] + Pyruvate [cytosol] | several | - | - | -
ARG_Ltex: L-arginine diffusion extracellular to periplasm | L-arginine [extracellular space] <-> L-arginine [periplasm] | several | - | - | -
r1667pp: Y+Lat2 Utilized Transport, periplasmatic | L-arginine [periplasm] + Ornithine [cytosol] <-> L-arginine [cytosol] + Ornithine [periplasm] | several | - | - | -
ORNabcpp: ornithine transport via ABC system, periplasmatic | ATP [cytosol] + H2O [cytosol] + Ornithine [periplasm] -> ADP [cytosol] + H+ [cytosol] + Ornithine [cytosol] + phosphate [cytosol] | several | 3.6.3.21 | - | -
PTRCORNt7pp: putrescine/ornithine antiporter, periplasmatic | Ornithine [cytosol] + Putrescine [periplasm] <-> Ornithine [periplasm] + Putrescine [cytosol] | several | - | - | -
ORNtex: Ornithine diffusion extracellular to periplasm | Ornithine [extracellular space] <-> Ornithine [periplasm] | several | - | - | -
PTRCtex2pp: putrescine excretion (cytosol to extracellular), periplasmatic | Putrescine [cytosol] -> Putrescine [periplasm] | several | - | - | -
PTRCabcpp: Putrescine-ABC transport, periplasmatic | ATP [cytosol] + H2O [cytosol] + Putrescine [periplasm] -> ADP [cytosol] + H+ [cytosol] + phosphate [cytosol] + Putrescine [cytosol] | several | 3.6.3.31 | - | -
PTRCt2pp: putrescine transport in via proton symport, periplasmatic | H+ [periplasm] + Putrescine [periplasm] -> H+ [cytosol] + Putrescine [cytosol] | several | - | - | -
PTRCtex: Putrescine diffusion extracellular to periplasm | Putrescine [extracellular space] <-> Putrescine [periplasm] | several | - | - | -
ASN_Ltex: L-asparagine diffusion extracellular to periplasm | L-asparagine [extracellular space] <-> L-asparagine [periplasm] | several | - | - | -
ASNt2rpp: L-asparagine reversible transport via proton symport, periplasmatic | L-asparagine [periplasm] + H+ [periplasm] <-> L-asparagine [cytosol] + H+ [cytosol] | several | - | - | -
ASO3tex: arsenite diffusion extracellular to periplasm | arsenite [extracellular space] <-> arsenite [periplasm] | several | - | - | -
ASO3tpp: arsenite transport via diffusion, periplasmatic | arsenite [periplasm] <-> arsenite [cytosol] | several | - | - | -
ASO4tex: arsenate diffusion extracellular to periplasm | arsenate [extracellular space] <-> arsenate [periplasm] | several | - | - | -
ASO4tpp: Arsenate transport via permease, periplasmatic | arsenate [periplasm] <-> arsenate [cytosol] | several | - | - | -
ASP_Ltex: L-aspartate diffusion extracellular to periplasm | L-aspartate [extracellular space] <-> L-aspartate [periplasm] | several | - | - | -
ASPabcpp: L-aspartate transport via ABC system, periplasmatic | L-aspartate [periplasm] + ATP [cytosol] + H2O [cytosol] -> ADP [cytosol] + L-aspartate [cytosol] + H+ [cytosol] + phosphate [cytosol] | several | 3.6.3.21 | - | -
ASPt2_2ipp: Aspartate transport via proton symport (2 H) irreversible, periplasmatic | L-aspartate [periplasm] + 2 H+ [periplasm] -> L-aspartate [cytosol] + 2 H+ [cytosol] | several | - | - | -
ASPt2_3pp: L-asparate transport via proton symport (3 H), periplasmatic | L-aspartate [periplasm] + 3 H+ [periplasm] -> L-aspartate [cytosol] + 3 H+ [cytosol] | several | - | - | -
ATVACIDtepp: beta-glucuronidase reaction product export atorvastatin-acid, periplasmatic | atorvastatin-acid [cytosol] -> atorvastatin-acid [periplasm] | several | - | - | -
ATVACIDtex: atorvastatin-acid diffusion extracellular to periplasm | atorvastatin-acid [extracellular space] <-> atorvastatin-acid [periplasm] | several | - | - | -
ATVACYLGLUCtex: atorvastatin-acyl-glucuronide / G2 diffusion extracellular to periplasm | atorvastatin-acyl-glucuronide / G2 [extracellular space] <-> atorvastatin-acyl-glucuronide / G2 [periplasm] | several | - | - | -
ATVACYLGLUCt2pp: Glucuronate transport in via proton symport atorvastatin-acyl-glucuronide / G2, periplasmatic | atorvastatin-acyl-glucuronide / G2 [periplasm] + H+ [periplasm] -> atorvastatin-acyl-glucuronide / G2 [cytosol] + H+ [cytosol] | several | - | - | -
ATVETHGLUCtex: atorvastatin-ether-glucuronide -G1 diffusion extracellular to periplasm | atorvastatin-ether-glucuronide -G1 [extracellular space] <-> atorvastatin-ether-glucuronide -G1 [periplasm] | several | - | - | -
ATVETHGLUCt2pp: Glucuronate transport in via proton symport atorvastatin-ether-glucuronide -G1, periplasmatic | atorvastatin-ether-glucuronide -G1 [periplasm] + H+ [periplasm] -> atorvastatin-ether-glucuronide -G1 [cytosol] + H+ [cytosol] | several | - | - | -
ATVLACGLUCtex: atorvastatin-lactone-ether-glucuronide / G3 diffusion extracellular to periplasm | atorvastatin-lactone-ether-glucuronide / G3 [extracellular space] <-> atorvastatin-lactone-ether-glucuronide / G3 [periplasm] | several | - | - | -
ATVLACGLUCt2pp: Glucuronate transport in via proton symport atorvastatin-lactone-ether-glucuronide / G3, periplasmatic | atorvastatin-lactone-ether-glucuronide / G3 [periplasm] + H+ [periplasm] -> atorvastatin-lactone-ether-glucuronide / G3 [cytosol] + H+ [cytosol] | several | - | - | -
ATVLACtepp: beta-glucuronidase reaction product export atorvastatin-lactone, periplasmatic | atorvastatin-lactone [cytosol] -> atorvastatin-lactone [periplasm] | several | - | - | -
ATVLACtex: atorvastatin-lactone diffusion extracellular to periplasm | atorvastatin-lactone [extracellular space] <-> atorvastatin-lactone [periplasm] | several | - | - | -
BHPM_GLCtex: Bis-(P-Hydroxy-Phenyl)-Pyridyl-2-Methane Glucuronide diffusion extracellular to periplasm | Bis-(P-Hydroxy-Phenyl)-Pyridyl-2-Methane Glucuronide [extracellular space] <-> Bis-(P-Hydroxy-Phenyl)-Pyridyl-2-Methane Glucuronide [periplasm] | several | - | - | -
BHPM_GLCt2pp: Glucuronate transport in via proton symport Bis-(P-Hydroxy-Phenyl)-Pyridyl-2-Methane Glucuronide, periplasmatic | Bis-(P-Hydroxy-Phenyl)-Pyridyl-2-Methane Glucuronide [periplasm] + H+ [periplasm] -> Bis-(P-Hydroxy-Phenyl)-Pyridyl-2-Methane Glucuronide [cytosol] + H+ [cytosol] | several | - | - | -
BHPMtepp: beta-glucuronidase reaction product export (Bis-(P-Hydroxyphenyl)-Pyridyl-2-Methane, periplasmatic | (Bis-(P-Hydroxyphenyl)-Pyridyl-2-Methane [cytosol] -> (Bis-(P-Hydroxyphenyl)-Pyridyl-2-Methane [periplasm] | several | - | - | -
BHPMtex: (Bis-(P-Hydroxyphenyl)-Pyridyl-2-Methane diffusion extracellular to periplasm | (Bis-(P-Hydroxyphenyl)-Pyridyl-2-Methane [extracellular space] <-> (Bis-(P-Hydroxyphenyl)-Pyridyl-2-Methane [periplasm] | several | - | - | -
BILR_355tepp: beta-glucuronidase reaction product export BILR 355, periplasmatic | BILR 355 [cytosol] -> BILR 355 [periplasm] | several | - | - | -
BILR_355tex: BILR 355 diffusion extracellular to periplasm | BILR 355 [extracellular space] <-> BILR 355 [periplasm] | several | - | - | -
BILR_M10tex: BILR M10 diffusion extracellular to periplasm | BILR M10 [extracellular space] <-> BILR M10 [periplasm] | several | - | - | -
BILR_M10t2pp: Glucuronate transport in via proton symport BILR M10, periplasmatic | BILR M10 [periplasm] + H+ [periplasm] -> BILR M10 [cytosol] + H+ [cytosol] | several | - | - | -
BILR_M12tex: BILR M12 diffusion extracellular to periplasm | BILR M12 [extracellular space] <-> BILR M12 [periplasm] | several | - | - | -
BILR_M12t2pp: Glucuronate transport in via proton symport BILR M12, periplasmatic | BILR M12 [periplasm] + H+ [periplasm] -> BILR M12 [cytosol] + H+ [cytosol] | several | - | - | -
BILR_M14tepp: beta-glucuronidase reaction product export BILR M14, periplasmatic | BILR M14 [cytosol] -> BILR M14 [periplasm] | several | - | - | -
BILR_M14tex: BILR M14 diffusion extracellular to periplasm | BILR M14 [extracellular space] <-> BILR M14 [periplasm] | several | - | - | -
BILR_M15tex: BILR M15 diffusion extracellular to periplasm | BILR M15 [extracellular space] <-> BILR M15 [periplasm] | several | - | - | -
BILR_M15t2pp: Glucuronate transport in via proton symport BILR M15, periplasmatic | BILR M15 [periplasm] + H+ [periplasm] -> BILR M15 [cytosol] + H+ [cytosol] | several | - | - | -
BILR_M16tex: BILR M16 diffusion extracellular to periplasm | BILR M16 [extracellular space] <-> BILR M16 [periplasm] | several | - | - | -
BILR_M16t2pp: Glucuronate transport in via proton symport BILR M16, periplasmatic | BILR M16 [periplasm] + H+ [periplasm] -> BILR M16 [cytosol] + H+ [cytosol] | several | - | - | -
BILR_M7tepp: beta-glucuronidase reaction product export BILR M7, periplasmatic | BILR M7 [cytosol] -> BILR M7 [periplasm] | several | - | - | -
BILR_M7tex: BILR M7 diffusion extracellular to periplasm | BILR M7 [extracellular space] <-> BILR M7 [periplasm] | several | - | - | -
BSN_GLCtex: Bosentan Glucuronide diffusion extracellular to periplasm | Bosentan Glucuronide [extracellular space] <-> Bosentan Glucuronide [periplasm] | several | - | - | -
BSN_GLCt2pp: Glucuronate transport in via proton symport Bosentan Glucuronide, periplasmatic | Bosentan Glucuronide [periplasm] + H+ [periplasm] -> Bosentan Glucuronide [cytosol] + H+ [cytosol] | several | - | - | -
BSNtepp: beta-glucuronidase reaction product export Bosentan, periplasmatic | Bosentan [cytosol] -> Bosentan [periplasm] | several | - | - | -
BSNtex: Bosentan diffusion extracellular to periplasm | Bosentan [extracellular space] <-> Bosentan [periplasm] | several | - | - | -
BTNtex: Biotin diffusion extracellular to periplasm | Biotin [extracellular space] <-> Biotin [periplasm] | several | - | - | -
BTNT5rpp: Biotin uptake via permease (reversible), periplasmatic | Biotin [periplasm] <-> Biotin [cytosol] | several | - | - | -
BUTSO3tex: butanesulfonate diffusion extracellular to periplasm | butanesulfonate [extracellular space] <-> butanesulfonate [periplasm] | several | - | - | -
BUTSO3abcpp: butanesulfonate transport via ABC system, periplasmatic | ATP [cytosol] + butanesulfonate [periplasm] + H2O [cytosol] -> ADP [cytosol] + butanesulfonate [cytosol] + H+ [cytosol] + phosphate [cytosol] | several | - | - | -
BUTtex: butyrate diffusion extracellular to periplasm | Butyrate [extracellular space] <-> Butyrate [periplasm] | several | - | - | -
BUTt2rpp: Butyrate Transport via Proton Symport, Reversible, periplasmatic | Butyrate [periplasm] + H+ [periplasm] <-> Butyrate [cytosol] + H+ [cytosol] | several | - | - | -
BZAMt2rpp: Benzamide transport via proton symport, periplasm | Benzamide [periplasm] + H+ [periplasm] <-> Benzamide [cytosol] + H+ [cytosol] | several | - | - | -
BZ_GLCtex: Benzoic Acid Glucuronide diffusion extracellular to periplasm | Benzoic Acid Glucuronide [extracellular space] <-> Benzoic Acid Glucuronide [periplasm] | several | - | - | -
BZ_GLCt2pp: Glucuronate transport in via proton symport Benzoic Acid Glucuronide, periplasmatic | Benzoic Acid Glucuronide [periplasm] + H+ [periplasm] -> Benzoic Acid Glucuronide [cytosol] + H+ [cytosol] | several | - | - | -
BZtepp: beta-glucuronidase reaction product export Benzoate, periplasmatic | benzoate [cytosol] -> benzoate [periplasm] | several | - | - | -
BZtex: benzoate diffusion extracellular to periplasm | benzoate [extracellular space] <-> benzoate [periplasm] | several | - | - | -
C02528tex: chenodeoxycholate diffusion extracellular to periplasm | chenodeoxycholate [extracellular space] <-> chenodeoxycholate [periplasm] | several | - | - | -
BIACt2pp: Bile acid transport, chenodeoxycholate, periplasmatic | chenodeoxycholate [periplasm] + H+ [periplasm] <-> chenodeoxycholate [cytosol] + H+ [cytosol] | several | - | - | -
CA2tex: calcium(2+) diffusion extracellular to periplasm | calcium(2+) [extracellular space] <-> calcium(2+) [periplasm] | several | 3.6.3.8 | - | -
CAt4ipp: Calcium transport via proton antiport, irreversible, periplasmatic | calcium(2+) [periplasm] + H+ [cytosol] -> calcium(2+) [cytosol] + H+ [periplasm] | several | - | - | -
CARIBUPGLU_Stex: S-carboxy ibuprofen glucuronide diffusion extracellular to periplasm | S-carboxy ibuprofen glucuronide [extracellular space] <-> S-carboxy ibuprofen glucuronide [periplasm] | several | - | - | -
CARIBUPGLU_St2pp: Glucuronate transport in via proton symport (in),S-carboxy ibuprofen glucuronide, periplasmatic | S-carboxy ibuprofen glucuronide [periplasm] + H+ [periplasm] -> S-carboxy ibuprofen glucuronide [cytosol] + H+ [cytosol] | several | - | - | -
CARIBUP_Stepp: beta-glucuronidase reaction product export,S-carboxy ibuprofen, periplasmatic | S-carboxy ibuprofen [cytosol] -> S-carboxy ibuprofen [periplasm] | several | - | - | -
CARIBUP_Stex: S-carboxy ibuprofen diffusion extracellular to periplasm | S-carboxy ibuprofen [extracellular space] <-> S-carboxy ibuprofen [periplasm] | several | - | - | -
CBL1tex: Cob(I)alamin diffusion extracellular to periplasm | Cob(I)alamin [extracellular space] <-> Cob(I)alamin [periplasm] | several | - | - | -
CBL1abcpp: Cob(1)alamin transport via ABC system, periplasmatic | ATP [cytosol] + Cob(I)alamin [periplasm] + H2O [cytosol] -> ADP [cytosol] + Cob(I)alamin [cytosol] + H+ [cytosol] + phosphate [cytosol] | several | 3.6.3.33 | - | -
CBl1tepp: Cobalamin secretion, periplasmatic | Cob(I)alamin [cytosol] -> Cob(I)alamin [periplasm] | several | - | - | -
CBL2tex: Cob(II)alamin diffusion extracellular to periplasm | Cob(II)alamin [extracellular space] <-> Cob(II)alamin [periplasm] | several | - | - | -
CBL2abcpp: Cob(II)alamin transport via ABC system, periplasmatic | ATP [cytosol] + Cob(II)alamin [periplasm] + H2O [cytosol] -> ADP [cytosol] + Cob(II)alamin [cytosol] + H+ [cytosol] + phosphate [cytosol] | several | - | - | -
CBZ_GLCtex: Carbamazepine Glucuronide diffusion extracellular to periplasm | Carbamazepine Glucuronide [extracellular space] <-> Carbamazepine Glucuronide [periplasm] | several | - | - | -
CBZ_GLCt2pp: Glucuronate transport in via proton symport Carbamazepine Glucuronide, periplasmatic | Carbamazepine Glucuronide [periplasm] + H+ [periplasm] -> Carbamazepine Glucuronide [cytosol] + H+ [cytosol] | several | - | - | -
CBZtepp: beta-glucuronidase reaction product export Carbamazepine, periplasmatic | Carbamazepine [cytosol] -> Carbamazepine [periplasm] | several | - | - | -
CBZtex: Carbamazepine diffusion extracellular to periplasm | Carbamazepine [extracellular space] <-> Carbamazepine [periplasm] | several | - | - | -
CD2abc1pp: cadmium transport out via ABC system, periplasmatic | ATP [cytosol] + Cadmium [cytosol] + H2O [cytosol] -> ADP [cytosol] + Cadmium [periplasm] + H+ [cytosol] + phosphate [cytosol] | several | - | - | -
CD2tex: Cadmium diffusion extracellular to periplasm | Cadmium [extracellular space] <-> Cadmium [periplasm] | several | - | - | -
CD6168_GLCtex: CD6168 Glucuronide diffusion extracellular to periplasm | CD6168 Glucuronide [extracellular space] <-> CD6168 Glucuronide [periplasm] | several | - | - | -
CD6168_GLCt2pp: Glucuronate transport in via proton symport CD6168 Glucuronide, periplasmatic | CD6168 Glucuronide [periplasm] + H+ [periplasm] -> CD6168 Glucuronide [cytosol] + H+ [cytosol] | several | - | - | -
CD6168tepp: beta-glucuronidase reaction product export CD6168, periplasmatic | CD6168 [cytosol] -> CD6168 [periplasm] | several | - | - | -
CD6168tex: CD6168 diffusion extracellular to periplasm | CD6168 [extracellular space] <-> CD6168 [periplasm] | several | - | - | -
CGLYtex: L-cysteinylglycine diffusion extracellular to periplasm | L-cysteinylglycine [extracellular space] <-> L-cysteinylglycine [periplasm] | several | - | - | -
CGLYabcpp: L-cysteinylglycine transport via ABC system, periplasmatic | ATP [cytosol] + L-cysteinylglycine [periplasm] + H2O [cytosol] -> ADP [cytosol] + L-cysteinylglycine [cytosol] + H+ [cytosol] + phosphate [cytosol] | several | - | - | -
CHLPHNCL_GLCtex: Chloramphenicol 3-Glucuronide diffusion extracellular to periplasm | Chloramphenicol 3-Glucuronide [extracellular space] <-> Chloramphenicol 3-Glucuronide [periplasm] | several | - | - | -
CHLPHNCL_GLCt2pp: Glucuronate transport in via proton symport Chloramphenicol 3-Glucuronide, periplasmatic | Chloramphenicol 3-Glucuronide [periplasm] + H+ [periplasm] -> Chloramphenicol 3-Glucuronide [cytosol] + H+ [cytosol] | several | - | - | -
CHLPHNCLtepp: beta-glucuronidase reaction product export Chloramphenicol, periplasmatic | Chloramphenicol [cytosol] -> Chloramphenicol [periplasm] | several | - | - | -
CHLPHNCLtex: Chloramphenicol diffusion extracellular to periplasm | Chloramphenicol [extracellular space] <-> Chloramphenicol [periplasm] | several | - | - | -
CHOLATEtex: Cholate diffusion extracellular to periplasm | Cholate [extracellular space] <-> Cholate [periplasm] | several | - | - | -
BIACt1pp: Bile acid transport, cholate, periplasmatic | Cholate [periplasm] + H+ [periplasm] <-> Cholate [cytosol] + H+ [cytosol] | several | - | - | -
CHOLtex: Choline diffusion extracellular to periplasm | Choline [extracellular space] <-> Choline [periplasm] | several | - | - | -
CHLt2rpp: choline transport via proton symport, reversible, periplasmatic | Choline [periplasm] + H+ [periplasm] <-> Choline [cytosol] + H+ [cytosol] | several | - | - | -
CITtex: Citrate diffusion extracellular to periplasm | Citrate [extracellular space] <-> Citrate [periplasm] | several | - | - | -
CITt7pp: Citrate transport via succinate antiport, periplasmatic | Citrate [periplasm] + Succinate [cytosol] <-> Citrate [cytosol] + Succinate [periplasm] | several | - | - | -
SUCCt2_2pp: succinate transport via proton symport (2 H), periplasmatic | 2 H+ [periplasm] + Succinate [periplasm] -> 2 H+ [cytosol] + Succinate [cytosol] | several | - | - | -
SUCCtpp: Succinate transport via diffusion, periplasmatic | Succinate [cytosol] <-> Succinate [periplasm] | several | - | - | -
SUCCt2_3pp: Succintate transport via proton symport (3 H), periplasmatic | 3 H+ [periplasm] + Succinate [periplasm] -> 3 H+ [cytosol] + Succinate [cytosol] | several | - | - | -
SUCCtex: Succinate diffusion extracellular to periplasm | Succinate [extracellular space] <-> Succinate [periplasm] | several | - | - | -
CLCXB_C_GLCtex: Carboxycelecoxib Glucuronide diffusion extracellular to periplasm | Carboxycelecoxib Glucuronide [extracellular space] <-> Carboxycelecoxib Glucuronide [periplasm] | several | - | - | -
CLCXB_C_GLCt2pp: Glucuronate transport in via proton symport Carboxycelecoxib Glucuronide, periplasmatic | Carboxycelecoxib Glucuronide [periplasm] + H+ [periplasm] -> Carboxycelecoxib Glucuronide [cytosol] + H+ [cytosol] | several | - | - | -
CLCXB_Ctepp: beta-glucuronidase reaction product export Carboxycelecoxib, periplasmatic | Carboxycelecoxib [cytosol] -> Carboxycelecoxib [periplasm] | several | - | - | -
CLCXB_Ctex: Carboxycelecoxib diffusion extracellular to periplasm | Carboxycelecoxib [extracellular space] <-> Carboxycelecoxib [periplasm] | several | - | - | -
CLCXB_GLCtex: Celecoxib Glucuronide diffusion extracellular to periplasm | Celecoxib Glucuronide [extracellular space] <-> Celecoxib Glucuronide [periplasm] | several | - | - | -
CLCXB_GLCt2pp: Glucuronate transport in via proton symport Celecoxib Glucuronide, periplasmatic | Celecoxib Glucuronide [periplasm] + H+ [periplasm] -> Celecoxib Glucuronide [cytosol] + H+ [cytosol] | several | - | - | -
CLCXBtepp: beta-glucuronidase reaction product export Celecoxib, periplasmatic | Celecoxib [cytosol] -> Celecoxib [periplasm] | several | - | - | -
CLCXBtex: Celecoxib diffusion extracellular to periplasm | Celecoxib [extracellular space] <-> Celecoxib [periplasm] | several | - | - | -
CLOBI_Ctepp: beta-glucuronidase reaction product export Clopidogrel Carboxylic Acid, periplasmatic | Clopidogrel Carboxylic Acid [cytosol] -> Clopidogrel Carboxylic Acid [periplasm] | several | - | - | -
CLOBI_Ctex: Clopidogrel Carboxylic Acid diffusion extracellular to periplasm | Clopidogrel Carboxylic Acid [extracellular space] <-> Clopidogrel Carboxylic Acid [periplasm] | several | - | - | -
CLOBI_GLCtex: Clopidogrel Acyl-Beta-D-Glucuronide diffusion extracellular to periplasm | Clopidogrel Acyl-Beta-D-Glucuronide [extracellular space] <-> Clopidogrel Acyl-Beta-D-Glucuronide [periplasm] | several | - | - | -
CLOBI_GLCt2pp: Glucuronate transport in via proton symport Clopidogrel Acyl-Beta-D-Glucuronide, periplasmatic | Clopidogrel Acyl-Beta-D-Glucuronide [periplasm] + H+ [periplasm] -> Clopidogrel Acyl-Beta-D-Glucuronide [cytosol] + H+ [cytosol] | several | - | - | -
CLtex: Chloride diffusion extracellular to periplasm | Chloride [extracellular space] <-> Chloride [periplasm] | several | - | - | -
r2137pp: Major Facilitator(MFS) TCDB:2.A.1.14.6, periplasmatic | Chloride [periplasm] <-> Chloride [cytosol] | several | - | - | -
CO2tex: carbon dioxide diffusion extracellular to periplasm | CO2 [extracellular space] <-> CO2 [periplasm] | several | - | - | -
CO2tpp: CO2 Transporter via Diffusion, periplasmatic | CO2 [periplasm] <-> CO2 [cytosol] | several | - | - | -
COBALT2tex: Co2+ diffusion extracellular to periplasm | Co2+ [extracellular space] <-> Co2+ [periplasm] | several | - | - | -
COBALTt5pp: cobalt transport in/out via permease (no H+), periplasmatic | Co2+ [cytosol] <-> Co2+ [periplasm] | several | - | - | -
CRNtex: L-Carnitine diffusion extracellular to periplasm | L-Carnitine [extracellular space] <-> L-Carnitine [periplasm] | several | - | - | -
CRNt7pp: Carnitine/butyrobetaine antiporter, periplasmatic | L-Carnitine [periplasm] + gamma-butyrobetaine [cytosol] <-> L-Carnitine [cytosol] + gamma-butyrobetaine [periplasm] | several | - | - | -
GBBTNtex: gamma-butyrobetaine diffusion extracellular to periplasm | gamma-butyrobetaine [extracellular space] <-> gamma-butyrobetaine [periplasm] | several | - | - | -
CRVSM1tepp: beta-glucuronidase reaction product export cerivastatin-M1, periplasmatic | cerivastatin-M1 [cytosol] -> cerivastatin-M1 [periplasm] | several | - | - | -
CRVSM1tex: cerivastatin-M1 diffusion extracellular to periplasm | cerivastatin-M1 [extracellular space] <-> cerivastatin-M1 [periplasm] | several | - | - | -